filtered-Reactions.tbl (DriesClose/Validation-PaRMMoSaHN): PWY-8425
Organism: an organism or community that the file does not name
11 reactions and 2 genes.

1. Acetyl-CoA:acetyl-CoA C-acetyltransferase (rxn00178_c0), EC 2.3.1.16, 2.3.1.9
   2 Acetyl-CoA ⇌ CoA + Acetoacetyl-CoA  (cytosol)
   Genes: KDHFCO_04870

2. (R)-3-Hydroxybutanoyl-CoA:NADP+ oxidoreductase (rxn01453_c0), EC 1.1.1.36
   H+ + NADPH + Acetoacetyl-CoA → NADP + (R)-3-Hydroxybutanoyl-CoA  (cytosol)
   Genes: KDHFCO_09250

3. (S)-3-Hydroxybutanoyl-CoA:NADP+ oxidoreductase (rxn03861_c0), EC 1.1.1.36
   2 H+ + NADPH + Acetoacetyl-CoA → NADP + 3-Hydroxybutanoyl-CoA  (cytosol)
   Genes: KDHFCO_09250

4. 3_Hydroxybutyryl_CoA_reductase (rxn11381_c0), EC 1.1.1.36
   NAD + M_3_Hydroxybutyryl_CoA ⇌ 2 H+ + NADH + Acetoacetyl-CoA  (cytosol)
   Genes: KDHFCO_09250

5. butanoyl-CoA:acetyl-CoA C-butanoyltransferase (rxn00874_c0), EC 2.3.1.9, 2.3.1.16
   Acetyl-CoA + Butyryl-CoA ⇌ CoA + 3-Oxohexanoyl-CoA  (cytosol)
   Genes: KDHFCO_04870

6. (3R)-3-Hydroxyacyl-CoA:NADP+ oxidoreductase (rxn12770_c0), EC 1.1.1.36
   H+ + NADPH + 3-Oxohexanoyl-CoA ⇌ NADP + (R)-Hydroxyhexanoyl-CoA  (cytosol)
   Genes: KDHFCO_09250

7. (3R)-3-Hydroxyacyl-CoA:NADP+ oxidoreductase (rxn06038_c0), EC 1.1.1.36
   NADP + (R)-3-Hydroxyacyl-CoA ⇌ H+ + NADPH + 3-Oxoacyl-CoA  (cytosol)
   Genes: KDHFCO_09250

8. (3R)-3-Hydroxyacyl-CoA:NADP+ oxidoreductase (rxn12767_c0), EC 1.1.1.36
   H+ + NADPH + 3-Oxodecanoyl-CoA ⇌ NADP + (R)-Hydroxydecanoyl-CoA  (cytosol)
   Genes: KDHFCO_09250

9. (R)-Hydroxyacyl-CoA:NADP oxidoreductase (rxn12768_c0), EC 1.1.1.36
   H+ + NADPH + 3-Oxododecanoyl-CoA ⇌ NADP + (R)-3-Hydroxydodecanoyl-CoA  (cytosol)
   Genes: KDHFCO_09250

10. (3R)-3-Hydroxyacyl-CoA:NADP+ oxidoreductase (rxn12769_c0), EC 1.1.1.36
   H+ + NADPH + 3-Oxotetradecanoyl-CoA ⇌ NADP + (R)-3-hydroxytetradecanoyl-coa  (cytosol)
   Genes: KDHFCO_09250

11. (3R)-3-Hydroxyacyl-CoA:NADP+ oxidoreductase (rxn12771_c0), EC 1.1.1.36
   H+ + NADPH + 3-Oxooctanoyl-CoA ⇌ NADP + (R)-Hydroxyoctanoyl-CoA  (cytosol)
   Genes: KDHFCO_09250